A KEGG organism pathway
Organism: Sphingopyxis sp. YF1 (Prokaryotes > Bacteria > Alphaproteobacteria > Sphingopyxis)
The steps and any description are KEGG's general ones. This genome's genes are matched to them by orthology.

[Reaction sequence 1]
1. Acetyl-[acyl-carrier protein] + Malonyl-[acyl-carrier protein] => Acetoacetyl-[acp]. Acetyl-[acyl-carrier protein] + Malonyl-[acyl-carrier protein] <=> Acetoacetyl-[acp] + CO2 + Acyl-carrier protein (R04355, EC 2.3.1.179). Catalysed by 3-oxoacyl-[acyl-carrier-protein] synthase II: fabF (EAO27_11205).
2. Acetoacetyl-[acp] => (3R)-3-Hydroxybutanoyl-[acyl-carrier protein]. (3R)-3-Hydroxybutanoyl-[acyl-carrier protein] + NADP+ <=> Acetoacetyl-[acp] + NADPH + H+ (R04533, EC 1.1.1.100). Catalysed by 3-oxoacyl-[acyl-carrier protein] reductase: EAO27_00550, EAO27_03225, EAO27_05560, EAO27_06130, EAO27_09370, EAO27_09375, EAO27_09390, fabG (EAO27_11555), EAO27_15100, EAO27_17385, EAO27_20025, EAO27_20295.
3. (3R)-3-Hydroxybutanoyl-[acyl-carrier protein] => But-2-enoyl-[acyl-carrier protein]. (3R)-3-Hydroxybutanoyl-[acyl-carrier protein] <=> But-2-enoyl-[acyl-carrier protein] + H2O (R04428, EC 4.2.1.59). Catalysed by 3-hydroxyacyl-[acyl-carrier-protein] dehydratase: fabZ (EAO27_03500).
4. But-2-enoyl-[acyl-carrier protein] => Butyryl-[acp]. Butyryl-[acp] + NAD+ <=> But-2-enoyl-[acyl-carrier protein] + NADH + H+ (R04429, EC 1.3.1.9). Catalysed by enoyl-[acyl-carrier protein] reductase I: fabI (EAO27_11880); enoyl-[acyl-carrier protein] reductase II: EAO27_02805. Alternatively: Butyryl-[acp] + NADP+ <=> But-2-enoyl-[acyl-carrier protein] + NADPH + H+ (R04430, EC 1.3.1.10). Catalysed by enoyl-[acyl-carrier protein] reductase I: fabI.
5. Butyryl-[acp] + Malonyl-[acyl-carrier protein] => 3-Oxohexanoyl-[acp]. Butyryl-[acp] + Malonyl-[acyl-carrier protein] <=> 3-Oxohexanoyl-[acp] + CO2 + Acyl-carrier protein (R04952, EC 2.3.1.179). Catalysed by 3-oxoacyl-[acyl-carrier-protein] synthase II: fabF.
6. 3-Oxohexanoyl-[acp] => (3R)-3-Hydroxyhexanoyl-[acyl-carrier protein]. (3R)-3-Hydroxyhexanoyl-[acyl-carrier protein] + NADP+ <=> 3-Oxohexanoyl-[acp] + NADPH + H+ (R04953, EC 1.1.1.100). Catalysed by 3-oxoacyl-[acyl-carrier protein] reductase: EAO27_00550, EAO27_03225, EAO27_05560, EAO27_06130, EAO27_09370, EAO27_09375, EAO27_09390, fabG, EAO27_15100, EAO27_17385, EAO27_20025, EAO27_20295.
7. (3R)-3-Hydroxyhexanoyl-[acyl-carrier protein] => trans-Hex-2-enoyl-[acp]. (3R)-3-Hydroxyhexanoyl-[acyl-carrier protein] <=> trans-Hex-2-enoyl-[acp] + H2O (R04954, EC 4.2.1.59). Catalysed by 3-hydroxyacyl-[acyl-carrier-protein] dehydratase: fabZ.
8. trans-Hex-2-enoyl-[acp] => Hexanoyl-[acp]. Hexanoyl-[acp] + NAD+ <=> trans-Hex-2-enoyl-[acp] + NADH + H+ (R04955, EC 1.3.1.9). Catalysed by enoyl-[acyl-carrier protein] reductase I: fabI; enoyl-[acyl-carrier protein] reductase II: EAO27_02805. Alternatively: Hexanoyl-[acp] + NADP+ <=> trans-Hex-2-enoyl-[acp] + NADPH + H+ (R04956, EC 1.3.1.10). Catalysed by enoyl-[acyl-carrier protein] reductase I: fabI.
9. Hexanoyl-[acp] + Malonyl-[acyl-carrier protein] => 3-Oxooctanoyl-[acp]. Hexanoyl-[acp] + Malonyl-[acyl-carrier protein] <=> 3-Oxooctanoyl-[acp] + CO2 + Acyl-carrier protein (R04957, EC 2.3.1.179). Catalysed by 3-oxoacyl-[acyl-carrier-protein] synthase II: fabF.
10. 3-Oxooctanoyl-[acp] => (3R)-3-Hydroxyoctanoyl-[acyl-carrier protein]. (3R)-3-Hydroxyoctanoyl-[acyl-carrier protein] + NADP+ <=> 3-Oxooctanoyl-[acp] + NADPH + H+ (R04536, EC 1.1.1.100). Catalysed by 3-oxoacyl-[acyl-carrier protein] reductase: EAO27_00550, EAO27_03225, EAO27_05560, EAO27_06130, EAO27_09370, EAO27_09375, EAO27_09390, fabG, EAO27_15100, EAO27_17385, EAO27_20025, EAO27_20295.
11. (3R)-3-Hydroxyoctanoyl-[acyl-carrier protein] => trans-Oct-2-enoyl-[acp]. (3R)-3-Hydroxyoctanoyl-[acyl-carrier protein] <=> trans-Oct-2-enoyl-[acp] + H2O (R04537, EC 4.2.1.59). Catalysed by 3-hydroxyacyl-[acyl-carrier-protein] dehydratase: fabZ.
12. trans-Oct-2-enoyl-[acp] => Octanoyl-[acp]. Octanoyl-[acp] + NAD+ <=> trans-Oct-2-enoyl-[acp] + NADH + H+ (R04958, EC 1.3.1.9). Catalysed by enoyl-[acyl-carrier protein] reductase I: fabI; enoyl-[acyl-carrier protein] reductase II: EAO27_02805. Alternatively: Octanoyl-[acp] + NADP+ <=> trans-Oct-2-enoyl-[acp] + NADPH + H+ (R04959, EC 1.3.1.10). Catalysed by enoyl-[acyl-carrier protein] reductase I: fabI.
13. Octanoyl-[acp] + Malonyl-[acyl-carrier protein] => 3-Oxodecanoyl-[acp]. Octanoyl-[acp] + Malonyl-[acyl-carrier protein] <=> 3-Oxodecanoyl-[acp] + CO2 + Acyl-carrier protein (R04960, EC 2.3.1.179). Catalysed by 3-oxoacyl-[acyl-carrier-protein] synthase II: fabF.
14. 3-Oxodecanoyl-[acp] => (3R)-3-Hydroxydecanoyl-[acyl-carrier protein]. (3R)-3-Hydroxydecanoyl-[acyl-carrier protein] + NADP+ <=> 3-Oxodecanoyl-[acp] + NADPH (R04534, EC 1.1.1.100). Catalysed by 3-oxoacyl-[acyl-carrier protein] reductase: EAO27_00550, EAO27_03225, EAO27_05560, EAO27_06130, EAO27_09370, EAO27_09375, EAO27_09390, fabG, EAO27_15100, EAO27_17385, EAO27_20025, EAO27_20295.
15. (3R)-3-Hydroxydecanoyl-[acyl-carrier protein] => trans-Dec-2-enoyl-[acp]. (3R)-3-Hydroxydecanoyl-[acyl-carrier protein] <=> trans-Dec-2-enoyl-[acp] + H2O (R04535, EC 4.2.1.59). Catalysed by 3-hydroxyacyl-[acyl-carrier-protein] dehydratase: fabZ.
16. trans-Dec-2-enoyl-[acp] => Decanoyl-[acp]. Decanoyl-[acp] + NAD+ <=> trans-Dec-2-enoyl-[acp] + NADH + H+ (R04961, EC 1.3.1.9). Catalysed by enoyl-[acyl-carrier protein] reductase I: fabI; enoyl-[acyl-carrier protein] reductase II: EAO27_02805. Alternatively: Decanoyl-[acp] + NADP+ <=> trans-Dec-2-enoyl-[acp] + NADPH + H+ (R04962, EC 1.3.1.10). Catalysed by enoyl-[acyl-carrier protein] reductase I: fabI.
17. Decanoyl-[acp] + Malonyl-[acyl-carrier protein] => 3-Oxododecanoyl-[acp]. Decanoyl-[acp] + Malonyl-[acyl-carrier protein] <=> 3-Oxododecanoyl-[acp] + CO2 + Acyl-carrier protein (R04963, EC 2.3.1.179). Catalysed by 3-oxoacyl-[acyl-carrier-protein] synthase II: fabF.
18. 3-Oxododecanoyl-[acp] => (3R)-3-Hydroxydodecanoyl-[acyl-carrier protein]. (3R)-3-Hydroxydodecanoyl-[acyl-carrier protein] + NADP+ <=> 3-Oxododecanoyl-[acp] + NADPH + H+ (R04964, EC 1.1.1.100). Catalysed by 3-oxoacyl-[acyl-carrier protein] reductase: EAO27_00550, EAO27_03225, EAO27_05560, EAO27_06130, EAO27_09370, EAO27_09375, EAO27_09390, fabG, EAO27_15100, EAO27_17385, EAO27_20025, EAO27_20295.
19. (3R)-3-Hydroxydodecanoyl-[acyl-carrier protein] => trans-Dodec-2-enoyl-[acp]. (3R)-3-Hydroxydodecanoyl-[acyl-carrier protein] <=> trans-Dodec-2-enoyl-[acp] + H2O (R04965, EC 4.2.1.59). Catalysed by 3-hydroxyacyl-[acyl-carrier-protein] dehydratase: fabZ.
20. trans-Dodec-2-enoyl-[acp] => Dodecanoyl-[acyl-carrier protein]. Dodecanoyl-[acyl-carrier protein] + NAD+ <=> trans-Dodec-2-enoyl-[acp] + NADH + H+ (R04724, EC 1.3.1.9). Catalysed by enoyl-[acyl-carrier protein] reductase I: fabI; enoyl-[acyl-carrier protein] reductase II: EAO27_02805. Alternatively: Dodecanoyl-[acyl-carrier protein] + NADP+ <=> trans-Dodec-2-enoyl-[acp] + NADPH + H+ (R04725, EC 1.3.1.10). Catalysed by enoyl-[acyl-carrier protein] reductase I: fabI.
21. Dodecanoyl-[acyl-carrier protein] + Malonyl-[acyl-carrier protein] => 3-Oxotetradecanoyl-[acp]. Dodecanoyl-[acyl-carrier protein] + Malonyl-[acyl-carrier protein] <=> 3-Oxotetradecanoyl-[acp] + CO2 + Acyl-carrier protein (R04726, EC 2.3.1.179). Catalysed by 3-oxoacyl-[acyl-carrier-protein] synthase II: fabF.
22. 3-Oxotetradecanoyl-[acp] => (3R)-3-Hydroxytetradecanoyl-[acyl-carrier protein]. (3R)-3-Hydroxytetradecanoyl-[acyl-carrier protein] + NADP+ <=> 3-Oxotetradecanoyl-[acp] + NADPH + H+ (R04566, EC 1.1.1.100). Catalysed by 3-oxoacyl-[acyl-carrier protein] reductase: EAO27_00550, EAO27_03225, EAO27_05560, EAO27_06130, EAO27_09370, EAO27_09375, EAO27_09390, fabG, EAO27_15100, EAO27_17385, EAO27_20025, EAO27_20295.
23. (3R)-3-Hydroxytetradecanoyl-[acyl-carrier protein] => trans-Tetradec-2-enoyl-[acp]. (3R)-3-Hydroxytetradecanoyl-[acyl-carrier protein] <=> trans-Tetradec-2-enoyl-[acp] + H2O (R04568, EC 4.2.1.59). Catalysed by 3-hydroxyacyl-[acyl-carrier-protein] dehydratase: fabZ.
24. trans-Tetradec-2-enoyl-[acp] => Tetradecanoyl-[acp]. Tetradecanoyl-[acp] + NAD+ <=> trans-Tetradec-2-enoyl-[acp] + NADH + H+ (R04966, EC 1.3.1.9). Catalysed by enoyl-[acyl-carrier protein] reductase I: fabI; enoyl-[acyl-carrier protein] reductase II: EAO27_02805. Alternatively: Tetradecanoyl-[acp] + NADP+ <=> trans-Tetradec-2-enoyl-[acp] + NADPH + H+ (R04967, EC 1.3.1.10). Catalysed by enoyl-[acyl-carrier protein] reductase I: fabI.
25. Tetradecanoyl-[acp] + Malonyl-[acyl-carrier protein] => 3-Oxohexadecanoyl-[acp]. Tetradecanoyl-[acp] + Malonyl-[acyl-carrier protein] <=> 3-Oxohexadecanoyl-[acp] + CO2 + Acyl-carrier protein (R04968, EC 2.3.1.179). Catalysed by 3-oxoacyl-[acyl-carrier-protein] synthase II: fabF.
26. 3-Oxohexadecanoyl-[acp] => (3R)-3-Hydroxypalmitoyl-[acyl-carrier protein]. (3R)-3-Hydroxypalmitoyl-[acyl-carrier protein] + NADP+ <=> 3-Oxohexadecanoyl-[acp] + NADPH + H+ (R04543, EC 1.1.1.100). Catalysed by 3-oxoacyl-[acyl-carrier protein] reductase: EAO27_00550, EAO27_03225, EAO27_05560, EAO27_06130, EAO27_09370, EAO27_09375, EAO27_09390, fabG, EAO27_15100, EAO27_17385, EAO27_20025, EAO27_20295.
27. (3R)-3-Hydroxypalmitoyl-[acyl-carrier protein] => trans-Hexadec-2-enoyl-[acp]. (3R)-3-Hydroxypalmitoyl-[acyl-carrier protein] <=> trans-Hexadec-2-enoyl-[acp] + H2O (R04544, EC 4.2.1.59). Catalysed by 3-hydroxyacyl-[acyl-carrier-protein] dehydratase: fabZ.
28. trans-Hexadec-2-enoyl-[acp] => Hexadecanoyl-[acp]. Hexadecanoyl-[acp] + NAD+ <=> trans-Hexadec-2-enoyl-[acp] + NADH + H+ (R04969, EC 1.3.1.9). Catalysed by enoyl-[acyl-carrier protein] reductase I: fabI; enoyl-[acyl-carrier protein] reductase II: EAO27_02805. Alternatively: Hexadecanoyl-[acp] + NADP+ <=> trans-Hexadec-2-enoyl-[acp] + NADPH + H+ (R04970, EC 1.3.1.10). Catalysed by enoyl-[acyl-carrier protein] reductase I: fabI.

[Reaction sequence 2]
1. Palmitoyl-CoA => trans-Hexadec-2-enoyl-CoA. Palmitoyl-CoA + FAD <=> trans-Hexadec-2-enoyl-CoA + FADH2 (R01279, EC 1.3.8.7, 1.3.8.8). Catalysed by acyl-CoA dehydrogenase: EAO27_01205, EAO27_02885, EAO27_09480, EAO27_10615, EAO27_13880, EAO27_16180, EAO27_18980, EAO27_18995; long-chain-acyl-CoA dehydrogenase: EAO27_16325.
2. trans-Hexadec-2-enoyl-CoA <=> (S)-3-Hydroxyhexadecanoyl-CoA. (S)-3-Hydroxyhexadecanoyl-CoA <=> trans-Hexadec-2-enoyl-CoA + H2O (R04738, EC 4.2.1.17). Catalysed by enoyl-CoA hydratase: EAO27_18930.
3. (S)-3-Hydroxyhexadecanoyl-CoA <=> 3-Oxopalmitoyl-CoA. (S)-3-Hydroxyhexadecanoyl-CoA + NAD+ <=> 3-Oxopalmitoyl-CoA + NADH + H+ (R04737, EC 1.1.1.35). Catalysed by 3-hydroxyacyl-CoA dehydrogenase: EAO27_18945.
4. 3-Oxopalmitoyl-CoA <=> Tetradecanoyl-CoA + Acetyl-CoA. Tetradecanoyl-CoA + Acetyl-CoA <=> CoA + 3-Oxopalmitoyl-CoA (R03991, EC 2.3.1.16). Catalysed by acetyl-CoA acyltransferase: EAO27_01785, EAO27_16330.
5. Tetradecanoyl-CoA => trans-Tetradec-2-enoyl-CoA. Tetradecanoyl-CoA + FAD <=> trans-Tetradec-2-enoyl-CoA + FADH2 (R03990, EC 1.3.8.7, 1.3.8.8). Catalysed by acyl-CoA dehydrogenase: EAO27_01205, EAO27_02885, EAO27_09480, EAO27_10615, EAO27_13880, EAO27_16180, EAO27_18980, EAO27_18995; long-chain-acyl-CoA dehydrogenase: EAO27_16325.
6. trans-Tetradec-2-enoyl-CoA <=> (S)-3-Hydroxytetradecanoyl-CoA. (S)-3-Hydroxytetradecanoyl-CoA <=> trans-Tetradec-2-enoyl-CoA + H2O (R04740, EC 4.2.1.17). Catalysed by enoyl-CoA hydratase: EAO27_18930.
7. (S)-3-Hydroxytetradecanoyl-CoA <=> 3-Oxotetradecanoyl-CoA. (S)-3-Hydroxytetradecanoyl-CoA + NAD+ <=> 3-Oxotetradecanoyl-CoA + NADH (R04739, EC 1.1.1.35). Catalysed by 3-hydroxyacyl-CoA dehydrogenase: EAO27_18945.
8. 3-Oxotetradecanoyl-CoA <=> Lauroyl-CoA + Acetyl-CoA. Lauroyl-CoA + Acetyl-CoA <=> CoA + 3-Oxotetradecanoyl-CoA (R03858, EC 2.3.1.16). Catalysed by acetyl-CoA acyltransferase: EAO27_01785, EAO27_16330.
9. Lauroyl-CoA => 2-trans-Dodecenoyl-CoA. Lauroyl-CoA + FAD <=> 2-trans-Dodecenoyl-CoA + FADH2 (R03857, EC 1.3.8.7, 1.3.8.8). Catalysed by acyl-CoA dehydrogenase: EAO27_01205, EAO27_02885, EAO27_09480, EAO27_10615, EAO27_13880, EAO27_16180, EAO27_18980, EAO27_18995; long-chain-acyl-CoA dehydrogenase: EAO27_16325.
10. 2-trans-Dodecenoyl-CoA <=> (S)-3-Hydroxydodecanoyl-CoA. (S)-3-Hydroxydodecanoyl-CoA <=> 2-trans-Dodecenoyl-CoA + H2O (R04170, EC 4.2.1.17). Catalysed by enoyl-CoA hydratase: EAO27_18930.
11. (S)-3-Hydroxydodecanoyl-CoA <=> 3-Oxododecanoyl-CoA. (S)-3-Hydroxydodecanoyl-CoA + NAD+ <=> 3-Oxododecanoyl-CoA + NADH + H+ (R04741, EC 1.1.1.35). Catalysed by 3-hydroxyacyl-CoA dehydrogenase: EAO27_18945.
12. 3-Oxododecanoyl-CoA <=> Decanoyl-CoA + Acetyl-CoA. Decanoyl-CoA + Acetyl-CoA <=> CoA + 3-Oxododecanoyl-CoA (R04742, EC 2.3.1.16). Catalysed by acetyl-CoA acyltransferase: EAO27_01785, EAO27_16330.
13. Decanoyl-CoA => trans-Dec-2-enoyl-CoA. Decanoyl-CoA + FAD <=> trans-Dec-2-enoyl-CoA + FADH2 (R04754, EC 1.3.8.7, 1.3.8.8). Catalysed by acyl-CoA dehydrogenase: EAO27_01205, EAO27_02885, EAO27_09480, EAO27_10615, EAO27_13880, EAO27_16180, EAO27_18980, EAO27_18995; long-chain-acyl-CoA dehydrogenase: EAO27_16325.
14. trans-Dec-2-enoyl-CoA <=> (S)-Hydroxydecanoyl-CoA. (S)-Hydroxydecanoyl-CoA <=> trans-Dec-2-enoyl-CoA + H2O (R04744, EC 4.2.1.17). Catalysed by enoyl-CoA hydratase: EAO27_18930.
15. (S)-Hydroxydecanoyl-CoA <=> 3-Oxodecanoyl-CoA. (S)-Hydroxydecanoyl-CoA + NAD+ <=> 3-Oxodecanoyl-CoA + NADH + H+ (R04743, EC 1.1.1.35). Catalysed by 3-hydroxyacyl-CoA dehydrogenase: EAO27_18945.
16. 3-Oxodecanoyl-CoA <=> Octanoyl-CoA + Acetyl-CoA. Octanoyl-CoA + Acetyl-CoA <=> CoA + 3-Oxodecanoyl-CoA (R03778, EC 2.3.1.16). Catalysed by acetyl-CoA acyltransferase: EAO27_01785, EAO27_16330.
17. Octanoyl-CoA => trans-Oct-2-enoyl-CoA. Octanoyl-CoA + FAD <=> trans-Oct-2-enoyl-CoA + FADH2 (R03777, EC 1.3.8.7, 1.3.8.8). Catalysed by acyl-CoA dehydrogenase: EAO27_01205, EAO27_02885, EAO27_09480, EAO27_10615, EAO27_13880, EAO27_16180, EAO27_18980, EAO27_18995; long-chain-acyl-CoA dehydrogenase: EAO27_16325.
18. trans-Oct-2-enoyl-CoA <=> (S)-3-Hydroxyoctanoyl-CoA. (S)-3-Hydroxyoctanoyl-CoA <=> trans-Oct-2-enoyl-CoA + H2O (R04746, EC 4.2.1.17). Catalysed by enoyl-CoA hydratase: EAO27_18930.
19. (S)-3-Hydroxyoctanoyl-CoA <=> 3-Oxooctanoyl-CoA. (S)-3-Hydroxyoctanoyl-CoA + NAD+ <=> 3-Oxooctanoyl-CoA + NADH + H+ (R04745, EC 1.1.1.35). Catalysed by 3-hydroxyacyl-CoA dehydrogenase: EAO27_18945.
20. 3-Oxooctanoyl-CoA <=> Hexanoyl-CoA + Acetyl-CoA. Hexanoyl-CoA + Acetyl-CoA <=> CoA + 3-Oxooctanoyl-CoA (R04747, EC 2.3.1.16). Catalysed by acetyl-CoA acyltransferase: EAO27_01785, EAO27_16330.
21. Hexanoyl-CoA => trans-Hex-2-enoyl-CoA. Hexanoyl-CoA + FAD <=> trans-Hex-2-enoyl-CoA + FADH2 (R04751, EC 1.3.8.7, 1.3.8.8). Catalysed by acyl-CoA dehydrogenase: EAO27_01205, EAO27_02885, EAO27_09480, EAO27_10615, EAO27_13880, EAO27_16180, EAO27_18980, EAO27_18995; long-chain-acyl-CoA dehydrogenase: EAO27_16325.
22. trans-Hex-2-enoyl-CoA <=> (S)-Hydroxyhexanoyl-CoA. (S)-Hydroxyhexanoyl-CoA <=> trans-Hex-2-enoyl-CoA + H2O (R04749, EC 4.2.1.17). Catalysed by enoyl-CoA hydratase: EAO27_18930.
23. (S)-Hydroxyhexanoyl-CoA <=> 3-Oxohexanoyl-CoA. (S)-Hydroxyhexanoyl-CoA + NAD+ <=> 3-Oxohexanoyl-CoA + NADH + H+ (R04748, EC 1.1.1.35). Catalysed by 3-hydroxyacyl-CoA dehydrogenase: EAO27_18945.
24. 3-Oxohexanoyl-CoA <=> Butanoyl-CoA + Acetyl-CoA. Acetyl-CoA + Butanoyl-CoA <=> CoA + 3-Oxohexanoyl-CoA (R01177, EC 2.3.1.16, 2.3.1.9). Catalysed by acetyl-CoA C-acetyltransferase: EAO27_02890, EAO27_02900, EAO27_04595, EAO27_04600, EAO27_05890, EAO27_09585, EAO27_14675; acetyl-CoA acyltransferase: EAO27_01785, EAO27_16330.
25. Butanoyl-CoA <=> Crotonoyl-CoA. Butanoyl-CoA + FAD <=> FADH2 + Crotonoyl-CoA (R01175, EC 1.3.8.7). Catalysed by acyl-CoA dehydrogenase: EAO27_01205, EAO27_02885, EAO27_09480, EAO27_10615, EAO27_13880, EAO27_16180, EAO27_18980, EAO27_18995.
26. Crotonoyl-CoA <=> (S)-3-Hydroxybutanoyl-CoA. (S)-3-Hydroxybutanoyl-CoA <=> Crotonoyl-CoA + H2O (R03026, EC 4.2.1.17). Catalysed by enoyl-CoA hydratase: EAO27_18930.
27. (S)-3-Hydroxybutanoyl-CoA <=> Acetoacetyl-CoA. (S)-3-Hydroxybutanoyl-CoA + NAD+ <=> Acetoacetyl-CoA + NADH + H+ (R01975, EC 1.1.1.35). Catalysed by 3-hydroxyacyl-CoA dehydrogenase: EAO27_18945.
28. Acetoacetyl-CoA <=> Acetyl-CoA. 2 Acetyl-CoA <=> CoA + Acetoacetyl-CoA (R00238, EC 2.3.1.16, 2.3.1.9). Catalysed by acetyl-CoA C-acetyltransferase: EAO27_02890, EAO27_02900, EAO27_04595, EAO27_04600, EAO27_05890, EAO27_09585, EAO27_14675; acetyl-CoA acyltransferase: EAO27_01785, EAO27_16330.

[Reaction sequence 3 (genes listed for only part of it)]
1. Acetyl-CoA => Malonyl-CoA. ATP + Acetyl-CoA + HCO3- <=> ADP + Orthophosphate + Malonyl-CoA (R00742, EC 6.4.1.2). Catalysed by acetyl-CoA carboxylase, biotin carboxylase subunit: accC (EAO27_04135); acetyl-CoA carboxylase carboxyl transferase subunit alpha: EAO27_14615; acetyl-CoA carboxylase carboxyl transferase subunit beta: EAO27_08965; acetyl-CoA carboxylase biotin carboxyl carrier protein: accB (EAO27_04140).
2. Malonyl-CoA => Malonyl-[acyl-carrier protein]. Malonyl-CoA + Acyl-carrier protein <=> CoA + Malonyl-[acyl-carrier protein] (R01626, EC 2.3.1.39). Catalysed by [acyl-carrier-protein] S-malonyltransferase: fabD (EAO27_11560), EAO27_19195.
3. From the substrate of step 1: Acetyl-CoA => Acetyl-[acyl-carrier protein]. Reaction R01624. No gene is listed for this step.
4. Acetyl-[acyl-carrier protein] + Malonyl-[acyl-carrier protein] => Acetoacetyl-[acp]. Reaction R04355 (fabF), as in step 1 of reaction sequence 1.
  Alternative to steps 3-4: Acetyl-CoA + Malonyl-[acyl-carrier protein] => Acetoacetyl-[acp]. Acetyl-CoA + Malonyl-[acyl-carrier protein] <=> Acetoacetyl-[acp] + CoA + CO2 (R10707, EC 2.3.1.180). Catalysed by 3-oxoacyl-[acyl-carrier-protein] synthase III: EAO27_04405.

[Further reactions]
  Hexadecanoic acid => Palmitoyl-CoA. ATP + Hexadecanoic acid + CoA <=> AMP + Palmitoyl-CoA + Diphosphate (R01280, EC 6.2.1.3). Catalysed by long-chain-fatty-acid---CoA ligase: EAO27_01130, EAO27_09380, EAO27_09550, EAO27_11780, EAO27_13795, EAO27_16880, EAO27_19300.
  Hexadecanoyl-[acp] => 3-Oxostearoyl-[acp]. Hexadecanoyl-[acp] + Malonyl-[acyl-carrier protein] <=> 3-Oxostearoyl-[acp] + Acyl-carrier protein + CO2 (R07762, EC 2.3.1.179). Catalysed by 3-oxoacyl-[acyl-carrier-protein] synthase II: fabF.
  3-Oxostearoyl-[acp] => (3R)-3-Hydroxyoctadecanoyl-[acyl-carrier protein]. 3-Oxostearoyl-[acp] + NADPH + H+ <=> (3R)-3-Hydroxyoctadecanoyl-[acyl-carrier protein] + NADP+ (R07763, EC 1.1.1.100). Catalysed by 3-oxoacyl-[acyl-carrier protein] reductase: EAO27_00550, EAO27_03225, EAO27_05560, EAO27_06130, EAO27_09370, EAO27_09375, EAO27_09390, fabG, EAO27_15100, EAO27_17385, EAO27_20025, EAO27_20295.
  (3R)-3-Hydroxyoctadecanoyl-[acyl-carrier protein] => (2E)-Octadecenoyl-[acp]. (3R)-3-Hydroxyoctadecanoyl-[acyl-carrier protein] <=> (2E)-Octadecenoyl-[acp] + H2O (R07764, EC 2.3.1.-, 4.2.1.-). Catalysed by 3-hydroxyacyl-[acyl-carrier-protein] dehydratase: fabZ.
  (2E)-Octadecenoyl-[acp] => Octadecanoyl-[acyl-carrier protein]. (2E)-Octadecenoyl-[acp] + NADH + H+ <=> Octadecanoyl-[acyl-carrier protein] + NAD+ (R07765, EC 1.3.1.9). Catalysed by enoyl-[acyl-carrier protein] reductase I: fabI; enoyl-[acyl-carrier protein] reductase II: EAO27_02805.
  Links Stearoyl-CoA and Oleoyl-CoA. Stearoyl-CoA + 2 Ferrocytochrome b5 + Oxygen + 2 H+ <=> Oleoyl-CoA + 2 Ferricytochrome b5 + 2 H2O (R02222, EC 1.14.19.1). Catalysed by stearoyl-CoA desaturase (Delta-9 desaturase): EAO27_16190.

The pathway described above: Fatty acid metabolism - Sphingopyxis sp. YF1
KEGG pathway spyf01212
Class: Pathway map

[Modules complete in this genome]
  beta-Oxidation, acyl-CoA synthesis (M00086)
  Fatty acid biosynthesis, initiation (M00082)
  Fatty acid biosynthesis, elongation (M00083)
  beta-Oxidation (M00087)
